3-phosphoinositide degradation in an organism or community that the file does not name
Subsystem of Mergem of  translated to metanetx (mergem v1.1.0) (natJimenez/eukaryo_methods), a genome-scale metabolic model of an organism or community that the file does not name. It holds 7 reactions and 30 genes.

1. phosphatidylinositol-3,4,5-trisphosphate 3-phosphatase (MNXR146011)
   1-phosphatidyl-1D-myo-inositol 3,4,5-trisphosphate + H2O -> a 1-phosphatidyl-1D-myo-inositol 4,5-bisphosphate + phosphate  (cytosol)
   Genes: gp_EGW__ZERO____NINE____EIGHT____NINE____FOUR______FOUR____SIX______ONE__ or gp_EGW__ONE____TWO____SEVEN____SEVEN____SIX______FOUR____SIX______ONE__

2. PI(4,5)P2phosphoinositide 5-phosphatase (MNXR146051)
   a 1-phosphatidyl-1D-myo-inositol 4,5-bisphosphate + H2O -> a 1-phosphatidyl-1D-myo-inositol 4-phosphate + phosphate  (cytosol)
   Genes: gp_EGW__ZERO____THREE____NINE____FIVE____ONE______FOUR____SIX______ONE__ or gp_EGW__ZERO____THREE____SIX____ZERO____FIVE______FOUR____SIX______ONE__ or gp_EGW__ZERO____ZERO____FIVE____THREE____FOUR______FOUR____SIX______ONE__ or gp_EGV__NINE____ONE____EIGHT____TWO____ONE______FOUR____SIX______ONE__ or gp_EGV__NINE____ONE____EIGHT____TWO____TWO______FOUR____SIX______ONE__ or gp_EGV__NINE____SIX____SEVEN____TWO____EIGHT______FOUR____SIX______ONE__ or gp_EGW__ONE____TWO____SEVEN____SEVEN____SIX______FOUR____SIX______ONE__ or gp_EGW__ZERO____ONE____FOUR____SEVEN____ZERO______FOUR____SIX______ONE__ or gp_EGW__ZERO____SEVEN____ONE____ONE____SEVEN______FOUR____SIX______ONE__

3. phosphatidylinositol 4,5-bisphosphate 4-phosphatase (MNXR146047)
   a 1-phosphatidyl-1D-myo-inositol 4,5-bisphosphate + H2O -> a 1-phosphatidyl-1D-myo-inositol 5-phosphate + phosphate  (cytosol)
   Genes: gp_EGV__NINE____TWO____SEVEN____FOUR____FOUR______FOUR____SIX______ONE__ or gp_EGW__ONE____THREE____ONE____FOUR____ZERO______FOUR____SIX______ONE__

4. phosphatidylinositol-3,4,5-trisphosphate 5-phosphatase (MNXR146015)
   1-phosphatidyl-1D-myo-inositol 3,4,5-trisphosphate + H2O -> a 1-phosphatidyl-1D-myo-inositol 3,4-bisphosphate + phosphate  (cytosol)
   Genes: gp_EGV__NINE____SIX____SEVEN____TWO____EIGHT______FOUR____SIX______ONE__ or gp_EGW__ONE____FOUR____ZERO____EIGHT____NINE______FOUR____SIX______ONE__ or gp_EGW__ZERO____SEVEN____ONE____ONE____SEVEN______FOUR____SIX______ONE__

5. phosphatidylinositol-3,4-bisphosphate 4-phosphatase (MNXR146021)
   a 1-phosphatidyl-1D-myo-inositol 3,4-bisphosphate + H2O -> a 1-phosphatidyl-1D-myo-inositol 3-phosphate + phosphate  (cytosol)
   Genes: gp_EGV__NINE____TWO____THREE____TWO____SEVEN______FOUR____SIX______ONE__ or gp_EGW__ZERO____SIX____FOUR____FOUR____THREE______FOUR____SIX______ONE__

6. phosphatidylinositol-3-phosphate 3-phosphatase (MNXR116131)
   a 1-phosphatidyl-1D-myo-inositol 3-phosphate + H2O -> a 1-phosphatidyl-1D-myo-inositol + phosphate  (cytosol)
   Genes: gp_EGW__ONE____ONE____FOUR____ZERO____ZERO______FOUR____SIX______ONE__ or gp_EGW__ZERO____ZERO____EIGHT____EIGHT____NINE______FOUR____SIX______ONE__ or gp_EGW__ZERO____ZERO____NINE____THREE____TWO______FOUR____SIX______ONE__ or gp_EGW__ZERO____NINE____EIGHT____NINE____FOUR______FOUR____SIX______ONE__ or gp_EGV__NINE____NINE____NINE____THREE____ONE______FOUR____SIX______ONE__ or gp_EGW__ZERO____EIGHT____THREE____SIX____ZERO______FOUR____SIX______ONE__ or gp_EGW__ZERO____ONE____FOUR____SEVEN____ZERO______FOUR____SIX______ONE__ or gp_EGW__ZERO____ZERO____THREE____TWO____SIX______FOUR____SIX______ONE__ or gp_EGW__ONE____TWO____THREE____ZERO____FOUR______FOUR____SIX______ONE__ or gp_EGW__ONE____TWO____SEVEN____NINE____TWO______FOUR____SIX______ONE__ or gp_EGW__ZERO____FOUR____SIX____TWO____SIX______FOUR____SIX______ONE__ or gp_EGV__NINE____ONE____EIGHT____TWO____ONE______FOUR____SIX______ONE__ or gp_EGW__ZERO____SIX____SIX____THREE____ZERO______FOUR____SIX______ONE__ or gp_EGV__NINE____SIX____SIX____TWO____ZERO______FOUR____SIX______ONE__ or gp_EGV__NINE____ONE____EIGHT____TWO____TWO______FOUR____SIX______ONE__ or gp_EGW__ZERO____NINE____TWO____FOUR____ZERO______FOUR____SIX______ONE__ or gp_EGW__ZERO____SIX____ONE____EIGHT____FOUR______FOUR____SIX______ONE__ or gp_EGV__NINE____EIGHT____EIGHT____FIVE____FOUR______FOUR____SIX______ONE__ or gp_EGW__ONE____ZERO____THREE____FIVE____THREE______FOUR____SIX______ONE__

7. phosphatidylinositol-3,4-bisphosphate 3-phosphatase (MNXR146019)
   a 1-phosphatidyl-1D-myo-inositol 3,4-bisphosphate + H2O -> a 1-phosphatidyl-1D-myo-inositol 4-phosphate + phosphate  (cytosol)
   Genes: gp_EGW__ZERO____NINE____EIGHT____NINE____FOUR______FOUR____SIX______ONE__ or gp_EGW__ONE____TWO____SEVEN____SEVEN____SIX______FOUR____SIX______ONE__